AGORA 1.03 Bilophila wadsworthia 3_1_6: Peptide metabolism
Organism: Bilophila wadsworthia 3_1_6
18 reactions and 6 genes.

reaction | equation | compartment | EC | gene rule | PMID
Hydrolysis of L-alanyl-L-aspartate | L-alanyl-L-aspartate + H2O <-> L-alanine + L-aspartate(1-) | cytosol | - | 563192.3.peg.1772 or 563192.3.peg.2231 or 563192.3.peg.2303 or 563192.3.peg.251 or 563192.3.peg.251 or 563192.3.peg.2518 or 563192.3.peg.3117 | -
Hydrolysis of L-alanyl-L-glutamine | L-alanyl-L-glutamine + H2O <-> L-alanine + L-glutamine | cytosol | - | 563192.3.peg.1772 or 563192.3.peg.2231 or 563192.3.peg.2303 or 563192.3.peg.251 or 563192.3.peg.251 or 563192.3.peg.2518 or 563192.3.peg.3117 | -
Hydrolysis of L-alanyl-L-glutamate | L-alanyl-L-glutamate + H2O <-> L-alanine + L-glutamate(1-) | cytosol | - | 563192.3.peg.1772 or 563192.3.peg.2231 or 563192.3.peg.2303 or 563192.3.peg.251 or 563192.3.peg.251 or 563192.3.peg.2518 or 563192.3.peg.3117 | -
Hydrolysis of L-alanylglycine | L-alanylglycine + H2O <-> L-alanine + Glycine | cytosol | - | 563192.3.peg.1772 or 563192.3.peg.2231 or 563192.3.peg.2303 or 563192.3.peg.251 or 563192.3.peg.251 or 563192.3.peg.2518 or 563192.3.peg.3117 | -
Hydrolysis of L-alanyl-L-histidine | L-alanyl-L-histidine + H2O <-> L-alanine + L-histidine | cytosol | - | 563192.3.peg.1772 or 563192.3.peg.2231 or 563192.3.peg.2303 or 563192.3.peg.251 or 563192.3.peg.251 or 563192.3.peg.2518 or 563192.3.peg.3117 | -
Hydrolysis of L-alanyl-L-leucine | L-alanyl-L-leucine + H2O <-> L-alanine + L-leucine | cytosol | - | 563192.3.peg.1772 or 563192.3.peg.2231 or 563192.3.peg.2303 or 563192.3.peg.251 or 563192.3.peg.251 or 563192.3.peg.2518 or 563192.3.peg.3117 | -
Hydrolysis of L-alanyl-L-threonine | L-alanyl-L-threonine + H2O <-> L-alanine + L-threonine | cytosol | - | 563192.3.peg.1772 or 563192.3.peg.2231 or 563192.3.peg.2303 or 563192.3.peg.251 or 563192.3.peg.251 or 563192.3.peg.2518 or 563192.3.peg.3117 | -
Hydrolysis of L-methionyl-L-alanine | H2O + L-methionyl-L-alanine <-> L-alanine + L-methionine | cytosol | - | 563192.3.peg.1772 or 563192.3.peg.2231 or 563192.3.peg.2303 or 563192.3.peg.251 or 563192.3.peg.251 or 563192.3.peg.2518 or 563192.3.peg.3117 | -
Hydrolysis of Glycyl-L-methionine | Glycyl-L-methionine + H2O <-> Glycine + L-methionine | cytosol | - | 563192.3.peg.1772 or 563192.3.peg.2231 or 563192.3.peg.2303 or 563192.3.peg.251 or 563192.3.peg.251 or 563192.3.peg.2518 or 563192.3.peg.3117 | -
Hydrolysis of Glycyl-L-asparagine | Glycyl-L-asparagine + H2O <-> L-asparagine + Glycine | cytosol | - | 563192.3.peg.1772 or 563192.3.peg.2231 or 563192.3.peg.2303 or 563192.3.peg.251 or 563192.3.peg.251 or 563192.3.peg.2518 or 563192.3.peg.3117 | -
Hydrolysis of Glycyl-L-aspartate | Glycyl-L-aspartate + H2O <-> L-aspartate(1-) + Glycine | cytosol | - | 563192.3.peg.1772 or 563192.3.peg.2231 or 563192.3.peg.2303 or 563192.3.peg.251 or 563192.3.peg.251 or 563192.3.peg.2518 or 563192.3.peg.3117 | -
Hydrolysis of Glycyl-L-glutamine | Glycyl-L-glutamine + H2O <-> L-glutamine + Glycine | cytosol | - | 563192.3.peg.1772 or 563192.3.peg.2231 or 563192.3.peg.2303 or 563192.3.peg.251 or 563192.3.peg.251 or 563192.3.peg.2518 or 563192.3.peg.3117 | -
Hydrolysis of Glycyl-L-glutamate | Glycyl-L-glutamate + H2O <-> L-glutamate(1-) + Glycine | cytosol | - | 563192.3.peg.1772 or 563192.3.peg.2231 or 563192.3.peg.2303 or 563192.3.peg.251 or 563192.3.peg.251 or 563192.3.peg.2518 or 563192.3.peg.3117 | -
Hydrolysis of Glycylleucine | Glycylleucine + H2O <-> Glycine + L-leucine | cytosol | 3.4.11.2 | 563192.3.peg.1772 or 563192.3.peg.2231 or 563192.3.peg.2303 or 563192.3.peg.251 or 563192.3.peg.251 or 563192.3.peg.2518 or 563192.3.peg.3117 | -
Hydrolysis of Glycylphenylalanine | Glycylphenylalanine + H2O <-> Glycine + L-phenylalanine | cytosol | 3.4.11.2, 3.4.13 | 563192.3.peg.1772 or 563192.3.peg.2231 or 563192.3.peg.2303 or 563192.3.peg.251 or 563192.3.peg.251 or 563192.3.peg.2518 or 563192.3.peg.3117 | -
Hydrolysis of Prolylglycine | Glycylproline + H2O <-> Glycine + L-proline | cytosol | 3.4.13.18 | 563192.3.peg.1772 or 563192.3.peg.2231 or 563192.3.peg.2303 or 563192.3.peg.251 or 563192.3.peg.251 or 563192.3.peg.2518 or 563192.3.peg.3117 | -
Hydrolysis of Glycyl-L-tyrosine | Glycyl-L-tyrosine + H2O <-> Glycine + L-tyrosine | cytosol | - | 563192.3.peg.1772 or 563192.3.peg.2231 or 563192.3.peg.2303 or 563192.3.peg.251 or 563192.3.peg.251 or 563192.3.peg.2518 or 563192.3.peg.3117 | -
Gly-Cys aminopeptidase | Gly-Cys + H2O -> L-cysteine + Glycine | cytosol | - | 563192.3.peg.1772 or 563192.3.peg.2231 or 563192.3.peg.2303 or 563192.3.peg.251 or 563192.3.peg.251 or 563192.3.peg.2518 or 563192.3.peg.3117 | -